Path2Models BMID000000140518: Phenylalanine metabolism
Organism: Escherichia coli O8 (strain IAI1)
35 reactions and 64 genes.
The model assigns no subsystems; reactions are grouped by the KEGG pathway of their KEGG reaction, so a group may be only a fragment of its pathway. Arrows are two-way because the pipeline did not curate directions.

reaction | equation | compartment | EC | gene rule | PMID
MNXR55627_i: 2-Hydroxy-6-oxonona-2,4-diene-1,9-dioate succinylhydrolase | H2O + 2-Hydroxy-6-oxonona-2,4-diene-1,9-dioate <=> H(+) + succinate(2-) + 2-Hydroxy-2,4-pentadienoate | intracellular | 3.7.1.- | ECIAI1_0350 | -
MNXR3976_i: R02601 | H2O + 2-Hydroxy-2,4-pentadienoate <=> 4-hydroxy-2-oxopentanoate | intracellular | 4.2.1.-, 4.2.1.80 | ECIAI1_0351 or MetaCyc_GJ84_352_MONOMER | -
MNXR2997_i: 4-hydroxy-2-oxopentanoate pyruvate-lyase (acetaldehyde-forming) | pyruvate + acetaldehyde <=> 4-hydroxy-2-oxopentanoate | intracellular | 4.1.3.39 | ECIAI1_0353 or MetaCyc_GJ84_354_MONOMER | -
MNXR55628_i: R06789 | H2O + 2-hydroxy-6-ketononatrienedioate <=> H(+) + fumarate(2-) + 2-Hydroxy-2,4-pentadienoate | intracellular | 3.7.1.-, 3.7.1.14 | ECIAI1_0350 or MetaCyc_GJ84_351_MONOMER | -
MNXR55639_i: R04376 | H(+) + 2-Hydroxy-6-oxonona-2,4-diene-1,9-dioate <=> dioxygen + 3-(2,3-dihydroxyphenyl)propanoate | intracellular | 1.13.11.16 | ECIAI1_0349 | -
MNXR162_i: 3-(3-hydroxyphenyl)propanoate,NADH:oxygen oxidoreductase (2-hydroxylating) | H2O + NAD(+) + 3-(2,3-dihydroxyphenyl)propanoate <=> H(+) + NADH(2-) + 3-(3-hydroxyphenyl)propanoate + dioxygen | intracellular | 1.14.13.127 | ECIAI1_0348 or MetaCyc_GJ84_349_MONOMER | -
MNXR156_i: (2E)-3-(3-hydroxyphenyl)prop-2-enoate,NADH:oxygen oxidoreductase (2-hydroxylating) | H(+) + NADH(2-) + 3-coumarate + dioxygen <=> 2,3-dihydroxy-trans-cinnamate + H2O + NAD(+) | intracellular | 1.14.13.127 | ECIAI1_0348 or MetaCyc_GJ84_349_MONOMER | -
MNXR55219_i: R06788 | H(+) + 2-hydroxy-6-ketononatrienedioate <=> 2,3-dihydroxy-trans-cinnamate + dioxygen | intracellular | 1.13.11.16 | ECIAI1_0349 or MetaCyc_GJ84_350_MONOMER | -
MNXR1546_i: (2E)-3-(cis-5,6-dihydroxycyclohexa-1,3-dien-1-yl)prop-2-enoate:NAD+ oxidoreductase | H(+) + NADH(2-) + 2,3-dihydroxy-trans-cinnamate <=> (2E)-3-(cis-5,6-dihydroxycyclohexa-1,3-dien-1-yl)prop-2-enoate + NAD(+) | intracellular | 1.3.1.87 | ECIAI1_2593 or MetaCyc_GJ84_2626_MONOMER | -
MNXR1169_i: trans-cinnamate,NADH:oxygen oxidoreductase (2,3-hydroxylating) | H(+) + NADH(2-) + dioxygen + (2E)-3-phenylprop-2-enoate <=> (2E)-3-(cis-5,6-dihydroxycyclohexa-1,3-dien-1-yl)prop-2-enoate + NAD(+) | intracellular | 1.14.12.19 | ECIAI1_2590 or ECIAI1_2591 or ECIAI1_2592 or MetaCyc_GJ84_2623_MONOMER or MetaCyc_GJ84_2624_MONOMER | -
MNXR652_i: Phenylacetaldehyde:NAD+ oxidoreductase | H2O + phenylacetaldehyde + NAD(+) <=> 2 H(+) + NADH(2-) + phenylacetate | intracellular | 1.2.1.39, 1.2.1.5 | ECIAI1_1385 or MetaCyc_GJ84_1405_MONOMER | -
MNXR1582_i: 3-(cis-5,6-dihydroxycyclohexa-1,3-dien-1-yl)propanoate:NAD+ oxidoreductase | H(+) + NADH(2-) + 3-(2,3-dihydroxyphenyl)propanoate <=> 3-(cis-5,6-dihydroxycyclohexa-1,3-dienyl)propanoate + NAD(+) | intracellular | 1.3.1.87 | ECIAI1_2593 or MetaCyc_GJ84_2626_MONOMER | -
MNXR4410_i: 3-phenylpropanoate,NADH:oxygen oxidoreductase (2,3-hydroxylating) | H(+) + NADH(2-) + 3-phenylpropionate + dioxygen <=> 3-(cis-5,6-dihydroxycyclohexa-1,3-dienyl)propanoate + NAD(+) | intracellular | 1.14.12.19 | ECIAI1_2590 or ECIAI1_2591 or ECIAI1_2592 or MetaCyc_GJ84_2623_MONOMER or MetaCyc_GJ84_2624_MONOMER | -
MNXR60328_i: (S)-3-hydroxyacyl-CoA:NAD+ oxidoreductase | H(+) + NADH(2-) + 3-oxoadipyl-CoA(5-) <=> 3-hydroxyadipyl-CoA + NAD(+) | intracellular | 1.1.1.157, 1.1.1.35 | ECIAI1_1395 or ECIAI1_1488 or ECIAI1_2418 or ECIAI1_4039 or MetaCyc_GJ84_1506_MONOMER or MetaCyc_GJ84_2443_MONOMER or MetaCyc_GJ84_4063_MONOMER | -
MNXR60329_i: (3S)-3-hydroxyacyl-CoA hydro-lyase | H2O + 2,3-didehydroadipoyl-CoA <=> 3-hydroxyadipyl-CoA | intracellular | 4.2.1.17 | ECIAI1_1393 or ECIAI1_2418 or ECIAI1_4039 | -
MNXR353_i: acetaldehyde:NAD+ oxidoreductase (CoA-acetylating) | H(+) + NADH(2-) + acetyl-CoA(4-) <=> CoA + acetaldehyde + NAD(+) | intracellular | 1.2.1.10 | ECIAI1_0352 or ECIAI1_1259 or ECIAI1_2503 or MetaCyc_GJ84_1407_MONOMER or MetaCyc_GJ84_2533_MONOMER or MetaCyc_GJ84_353_MONOMER or MetaCyc_GJ84_1274_MONOMER | -
MNXR7121_i: L-phenylalanine:NAD+ oxidoreductase (deaminating) | H2O + NAD(+) + L-phenylalanine <=> H(+) + NADH(2-) + NH4(+) + keto-phenylpyruvate | intracellular | 1.4.1.20, 1.4.1.9 | ECIAI1_0969 or ECIAI1_2091 or ECIAI1_4285 | -
MNXR15084_i: Phenylethylalcohol:NAD+ oxidoreductase | H(+) + NADH(2-) + phenylacetaldehyde <=> 2-phenylethanol + NAD(+) | intracellular | 1.1.1.1, 1.1.1.90 | MetaCyc_GJ84_2531_MONOMER or MetaCyc_GJ84_3194_MONOMER or MetaCyc_GJ84_4502_MONOMER or MetaCyc_GJ84_358_MONOMER or MetaCyc_GJ84_1500_MONOMER or MetaCyc_GJ84_3786_MONOMER | -
MNXR4149_i: Phenethylamine:oxygen oxidoreductase (deaminating) | H2O + dioxygen + phenylethylamine <=> NH4(+) + hydrogen peroxide + phenylacetaldehyde | intracellular | 1.4.3.21, 1.4.3.22, 1.4.3.4, 1.4.3.6 | ECIAI1_1386 or MetaCyc_GJ84_1406_MONOMER | -
MNXR59246_i: D-phenylalanine:acceptor oxidoreductase (deaminating) | H2O + D-phenylalanine zwitterion + an oxidized electron acceptor <=> NH4(+) + keto-phenylpyruvate + AH2 | intracellular | 1.4.99.1 | ECIAI1_1206 | -
MNXR10200_i: L-Phenylalanine:oxygen oxidoreductase (deaminating) | H2O + dioxygen + L-phenylalanine <=> NH4(+) + keto-phenylpyruvate + hydrogen peroxide | intracellular | 1.4.3.2 | ECIAI1_0969 or ECIAI1_2091 or ECIAI1_4285 | -
MNXR32168_i: L-Phenylalanine:2-oxoglutarate aminotransferase | 2-oxoglutarate + L-phenylalanine <=> keto-phenylpyruvate + L-glutamate | intracellular | 2.6.1.1, 2.6.1.24, 2.6.1.42, 2.6.1.5, 2.6.1.57, 2.6.1.58, 2.6.1.60, 2.6.1.7, 2.6.1.9 | ECIAI1_4285 or ECIAI1_2091 or ECIAI1_0969 or MetaCyc_GJ84_4294_MONOMER or MetaCyc_GJ84_979_MONOMER | -
MNXR8072_i: L-phenylalanine:pyruvate aminotransferase | pyruvate + L-phenylalanine <=> keto-phenylpyruvate + L-alanine zwitterion | intracellular | 2.6.1.58 | ECIAI1_0969 or ECIAI1_2091 or ECIAI1_4285 | -
MNXR7047_i: phenylpyruvate carboxy-lyase (phenylacetaldehyde-forming) | H(+) + keto-phenylpyruvate <=> CO(2) + phenylacetaldehyde | intracellular | 4.1.1.-, 4.1.1.43 | - | -
MNXR59176_i: L-Phenylalanine:oxygen 2-oxidoreductase (decarboxylating) | dioxygen + L-phenylalanine <=> CO(2) + 2-phenylacetamide | intracellular | 1.11.1.21, 1.11.1.7 | ECIAI1_4151 | -
MNXR4257_i: L-phenylalanine carboxy-lyase (phenylethylamine-forming) | H(+) + L-phenylalanine <=> CO(2) + phenylethylamine | intracellular | 4.1.1.28, 4.1.1.53 | - | -
MNXR653_i: Aldehyde:NADP+ oxidoreductase | H2O + phenylacetaldehyde + NADP(+) <=> H(+) + H(+) + phenylacetate + NADPH | intracellular | 1.2.1.39, 1.2.1.5 | ECIAI1_1385 | -
MNXR4073_i: Phenylacetate:CoA ligase | diphosphate(3-) + AMP + phenylacetyl-CoA(4-) <=> CoA + ATP + phenylacetate | intracellular | 6.2.1.-, 6.2.1.30 | ECIAI1_1398 or MetaCyc_GJ84_1418_MONOMER | -
MNXR19042_i: R09840 | H2O + phenylacetyl-CoA(4-) <=> H(+) + CoA + phenylacetate | intracellular | 3.1.2.- | ECIAI1_1396 | -
MNXR19040_i: phenylacetyl-CoA:oxygen oxidoreductase (1,2-epoxidizing) | H2O + 2-(1,2-epoxy-1,2-dihydrophenyl)acetyl-CoA + NADP(+) <=> H(+) + dioxygen + phenylacetyl-CoA(4-) + NADPH | intracellular | 1.14.13.149 | ECIAI1_1388 or ECIAI1_1389 or ECIAI1_1390 or ECIAI1_1391 or ECIAI1_1392 or MetaCyc_GJ84_1408_MONOMER | -
MNXR19039_i: 2-(1,2-epoxy-1,2-dihydrophenyl)acetyl-CoA isomerase | oxepin-CoA <=> 2-(1,2-epoxy-1,2-dihydrophenyl)acetyl-CoA | intracellular | 5.3.3.18 | ECIAI1_1394 or MetaCyc_GJ84_1414_MONOMER | -
MNXR61239_i: 2-oxepin-2(3H)-ylideneacetyl-CoA hydrolyase | H2O + oxepin-CoA <=> 3-oxo-5,6-dehydrosuberyl-CoA semialdehyde | intracellular | 3.7.1.16 | ECIAI1_1387 or MetaCyc_GJ84_1407_MONOMER | -
MNXR61234_i: 3-oxo-5,6-dehydrosuberyl-CoA semialdehyde:NADP+ oxidoreductase | H2O + 3-oxo-5,6-dehydrosuberyl-CoA semialdehyde + NADP(+) <=> 2 H(+) + 3-oxo-5,6-dehydrosuberyl-CoA + NADPH | intracellular | 1.17.1.7 | ECIAI1_1387 or MetaCyc_GJ84_1407_MONOMER | -
MNXR61240_i: R09839 | CoA + 3-oxo-5,6-dehydrosuberyl-CoA <=> acetyl-CoA(4-) + 2,3-didehydroadipoyl-CoA | intracellular | - | ECIAI1_1394 or ECIAI1_1397 | -
MNXR209_i: Succinyl-CoA:acetyl-CoA C-acyltransferase | CoA + 3-oxoadipyl-CoA(5-) <=> acetyl-CoA(4-) + succinyl-CoA(5-) | intracellular | 2.3.1.-, 2.3.1.16, 2.3.1.174 | ECIAI1_1397 or ECIAI1_2419 or ECIAI1_4038 | -